A KEGG organism pathway
Organism: Alteromonas sp. BL110 (Prokaryotes > Bacteria > other Gammaproteobacteria > Alteromonas)
Projected from a reference pathway through KEGG orthologs, so not all of it need apply to this organism.
Only part of this genome's gene assignments is listed here.

[Reaction sequence 1]
(1) Oxaloacetate + Acetyl-CoA <=> Citrate. Citrate + CoA <=> Acetyl-CoA + H2O + Oxaloacetate (R00351, EC 2.3.3.5). Catalysed by 2-methylcitrate synthase: D1814_12150.
(2) Citrate <=> Isocitrate. Citrate <=> cis-Aconitate + H2O (R01325, EC 4.2.1.3). Catalysed by aconitate hydratase A / 2-methylisocitrate dehydratase: acnA (D1814_05920). Then: Isocitrate <=> cis-Aconitate + H2O (R01900, EC 4.2.1.3). Catalysed by aconitate hydratase A / 2-methylisocitrate dehydratase: acnA. Alternatively: Citrate <=> Isocitrate (R01324, EC 4.2.1.3). Catalysed by aconitate hydratase A / 2-methylisocitrate dehydratase: acnA.
(3) Isocitrate => 2-Oxoglutarate. Isocitrate + NADP+ <=> Oxalosuccinate + NADPH + H+ (R01899, EC 1.1.1.42). Catalysed by isocitrate dehydrogenase: D1814_18435. Then: Oxalosuccinate <=> 2-Oxoglutarate + CO2 (R00268, EC 1.1.1.42). Catalysed by isocitrate dehydrogenase: D1814_18435. Alternatively: Isocitrate + NADP+ <=> 2-Oxoglutarate + CO2 + NADPH + H+ (R00267, EC 1.1.1.42). Catalysed by isocitrate dehydrogenase: D1814_18435.

[Reaction sequence 2 (genes listed for only part of it)]
(1) 2-Oxoglutarate + Enzyme N6-(lipoyl)lysine => [Dihydrolipoyllysine-residue succinyltransferase] S-succinyldihydrolipoyllysine. 2-Oxoglutarate + Thiamin diphosphate <=> 3-Carboxy-1-hydroxypropyl-ThPP + CO2 (R00621, EC 1.2.4.2). Catalysed by 2-oxoglutarate dehydrogenase E1 component: sucA (D1814_17830). Then: 3-Carboxy-1-hydroxypropyl-ThPP + Enzyme N6-(lipoyl)lysine <=> [Dihydrolipoyllysine-residue succinyltransferase] S-succinyldihydrolipoyllysine + Thiamin diphosphate (R03316, EC 1.2.4.2). Catalysed by 2-oxoglutarate dehydrogenase E1 component: sucA. Alternatively: 2-Oxoglutarate + Enzyme N6-(lipoyl)lysine <=> [Dihydrolipoyllysine-residue succinyltransferase] S-succinyldihydrolipoyllysine + CO2 (R01700, EC 1.2.4.2). Catalysed by 2-oxoglutarate dehydrogenase E1 component: sucA.
(2) [Dihydrolipoyllysine-residue succinyltransferase] S-succinyldihydrolipoyllysine <=> Succinyl-CoA + Enzyme N6-(dihydrolipoyl)lysine. Reaction R02570.
(3) Enzyme N6-(dihydrolipoyl)lysine <=> Enzyme N6-(lipoyl)lysine. Enzyme N6-(dihydrolipoyl)lysine + NAD+ <=> Enzyme N6-(lipoyl)lysine + NADH + H+ (R07618, EC 1.8.1.4). Catalysed by dihydrolipoyl dehydrogenase: lpdA (D1814_12820).
(4) Succinyl-CoA <=> Succinate. ATP + Succinate + CoA <=> ADP + Orthophosphate + Succinyl-CoA (R00405, EC 6.2.1.5). Catalysed by succinyl-CoA synthetase alpha subunit: D1814_17815.
(5) Succinate <=> Fumarate. Quinone + Succinate <=> Hydroquinone + Fumarate (R02164, EC 1.3.5.1). Catalysed by succinate dehydrogenase membrane anchor subunit: sdhD (D1814_17845).
(6) Fumarate <=> (S)-Malate. Reaction R01082.
(7) (S)-Malate => Oxaloacetate. Reaction R00342 or R00361.

[Further reactions]
* Pyruvate + Thiamin diphosphate => 2-(alpha-Hydroxyethyl)thiamine diphosphate. Pyruvate + Thiamin diphosphate <=> 2-(alpha-Hydroxyethyl)thiamine diphosphate + CO2 (R00014, EC 1.2.4.1). Catalysed by pyruvate dehydrogenase E1 component: aceE (D1814_12810).
* 2-(alpha-Hydroxyethyl)thiamine diphosphate + Enzyme N6-(lipoyl)lysine <=> [Dihydrolipoyllysine-residue acetyltransferase] S-acetyldihydrolipoyllysine + Thiamin diphosphate (R03270, EC 1.2.4.1). Catalysed by pyruvate dehydrogenase E1 component: aceE.

Name of this pathway: Citrate cycle (TCA cycle) - Alteromonas sp. BL110
KEGG pathway alta00020
Class: Metabolism > Carbohydrate metabolism

[Modules complete in this genome]
* Citrate cycle, first carbon oxidation, oxaloacetate => 2-oxoglutarate (M00010)
* Citrate cycle, second carbon oxidation, 2-oxoglutarate => oxaloacetate (M00011)
* Gluconeogenesis, oxaloacetate => fructose-6P (M00003)
